One subsystem of model_carveme (Halo-GEM), a genome-scale metabolic model of an organism that the file does not name: 16 reactions and 14 genes.
The model file names no subsystems; reactions are grouped by the subsystem or pathway that their identifiers have in BiGG, VMH, KEGG or MetaCyc, so a group may be only a fragment of its pathway.

1. Lysine oxygenase, EC 1.13.12.2
   L-Lysine + O2 => CO2 + H+ + H2O + 5-Aminopentanamide  (cytosol)

2. APENTAMAH, EC 3.5.1.30
   H2O + 5-Aminopentanamide => 5-Aminopentanoate + Ammonia  (cytosol)
   Genes: G_g1045

3. 5-aminopentanoate:2-oxoglutarate aminotransferase, EC 2.6.1.48
   2-Oxoglutarate + 5-Aminopentanoate <=> L-Glutamate + 5-Oxopentanoate  (cytosol)
   Genes: G_g0505 or G_g1461

4. 2 aminoadipate transaminase, EC 2.6.1.39
   L-Glutamate + 2 Oxoadipate <=> 2-Oxoglutarate + L 2 Aminoadipate  (cytosol)

5. D Lysine2 oxoglutarate aminotransferase
   2-Oxoglutarate + D-Lysine <=> D-Glutamate + 6-Amino-2-oxohexanoate  (cytosol)

6. PPD2CSPp spontaneous cyclization reaction
   6-Amino-2-oxohexanoate <=> H2O + Delta1-Piperideine-2-carboxylate  (cytosol)

7. L PipecolateNADP 2 oxidoreductase, EC 1.5.1.21
   H+ + Nicotinamide adenine dinucleotide phosphate - reduced + Delta1-Piperideine-2-carboxylate => Nicotinamide adenine dinucleotide phosphate + L-Pipecolate  (cytosol)

8. L Pipecolateoxygen 1 6 oxidoreductase, EC 1.5.3.7
   O2 + L-Pipecolate => H+ + Hydrogen peroxide + 2,3,4,5-Tetrahydropyridine-2-carboxylate  (cytosol)
   Genes: G_g1602

9. AAPSAS, EC 1.2.1.31, 1.4.1.18
   H+ + H2O + 2,3,4,5-Tetrahydropyridine-2-carboxylate <=> L 2 Aminoadipate 6 semialdehyde  (cytosol)

10. L-aminoadipate-semialdehyde dehydrogenase (NADH), EC 1.2.1.31
   H2O + Nicotinamide adenine dinucleotide + L 2 Aminoadipate 6 semialdehyde => 2 H+ + Nicotinamide adenine dinucleotide - reduced + L 2 Aminoadipate  (cytosol)
   Genes: G_g1600

11. Glutarate-semialdehyde:NAD+ oxidoreductase, EC 1.2.1.20
   H2O + Nicotinamide adenine dinucleotide + 5-Oxopentanoate => 2 H+ + Nicotinamide adenine dinucleotide - reduced + Glutarate  (cytosol)
   Genes: G_g0084 or G_g0125 or G_g0419 or G_g0506 or G_g0887

12. Glutaryl-CoA synthetase, EC 6.2.1.6
   ATP + Coenzyme A + Glutarate => ADP + Phosphate + Glutaryl-CoA  (cytosol)
   Genes: G_g3035

13. Glutaryl-CoA dehydrogenase (citosol), EC 1.3.99.7
   Flavin adenine dinucleotide oxidized + H+ + Glutaryl-CoA => Crotonoyl-CoA + CO2 + Flavin adenine dinucleotide reduced  (cytosol)
   Genes: G_g2671

14. Lysine racemase, EC 5.1.1.9
   L-Lysine <=> D-Lysine  (cytosol)

15. 2 Oxoadipatelipoamde 2 oxidoreductase decarboxylating and acceptor succinylating, EC 1.2.4.2
   H+ + 2 Oxoadipate + Lipoamide => CO2 + S-Glutaryldihydrolipoamide  (cytosol)
   Genes: G_g3032

16. Glutaryl CoAdihydrolipoamide S succinyltransferase, EC 2.3.1.61
   Coenzyme A + S-Glutaryldihydrolipoamide => Dihydrolipoamide + Glutaryl-CoA  (cytosol)
   Genes: G_g3031

Subsystem: Lysine metabolism